# Nucleotide excision repair - Streptococcus thermophilus LMG 18311
KEGG pathway stl03420
Organism: Streptococcus thermophilus LMG 18311 (Prokaryotes > Bacteria > Bacilli > Streptococcus)
Projected from a reference pathway through KEGG orthologs, so not all of it need apply to this organism.
Class: Genetic Information Processing > Replication and repair

Genes
* trcF (stu0006): transcription repair coupling factor [K03723; EC 5.6.2.4]
* uvrA (stu1748): excinuclease ABC subunit A [K03701]
* uvrB (stu1497): excinuclease ABC subunit B [K03702]
* uvrC (stu1306): excinuclease ABC subunit C [K03703]
* pcrA (stu0986): ATP-dependent DNA helicase [K03657; EC 5.6.2.4]
* polA (stu1761): DNA-directed DNA polymerase I [K02335; EC 2.7.7.7]
* ligA (stu1554): DNA ligase [K01972; EC 6.5.1.2]
